# Cardiolipin Biosynthesis CL(18:0/16:0/22:5(7Z,10Z,13Z,16Z,19Z)/22:5(7Z,10Z,13Z,16Z,19Z)) (SMP0078161, PW079177)

Organism: Bos taurus
Category: Metabolic

## Description
Cardiolipin (CL) is an important component of the inner mitochondrial membrane where it constitutes about 20% of the total lipid composition. It is essential for the optimal function of numerous enzymes that are involved in mitochondrial energy metabolism. (Wikipedia) Cardiolipin biosynthesis occurs mainly in the mitochondria, but there also exists an alternative synthesis route for CDP-diacylglycerol that takes place in the endoplasmic reticulum. This second route may supplement this pathway. All membrane-localized enzymes are coloured dark green in the image. First, dihydroxyacetone phosphate (or glycerone phosphate) from glycolysis is used by the cytosolic enzyme glycerol-3-phosphate dehydrogenase [NAD(+)] to synthesize sn-glycerol 3-phosphate. Second, the mitochondrial outer membrane enzyme glycerol-3-phosphate acyltransferase esterifies an acyl-group to the sn-1 position of sn-glycerol 3-phosphate to form 1-acyl-sn-glycerol 3-phosphate (lysophosphatidic acid or LPA). Third, the enzyme 1-acyl-sn-glycerol-3-phosphate acyltransferase converts LPA into phosphatidic acid (PA or 1,2-diacyl-sn-glycerol 3-phosphate) by esterifying an acyl-group to the sn-2 position of the glycerol backbone. PA is then transferred to the inner mitochondrial membrane to continue cardiolipin synthesis. Fourth, magnesium-dependent phosphatidate cytidylyltransferase catalyzes the conversion of PA into CDP-diacylglycerol. Fifth, CDP-diacylglycerol--glycerol-3-phosphate 3-phosphatidyltransferase synthesizes phosphatidylglycerophosphate (PGP). Sixth, phosphatidylglycerophosphatase and protein-tyrosine phosphatase dephosphorylates PGP to form phosphatidylglycerol (PG). Last, cardiolipin synthase catalyzes the synthesis of cardiolipin by transferring a phosphatidyl group from a second CDP-diacylglycerol to PG. It requires a divalent metal cation cofactor.

## Steps
1. NADH + Dihydroxyacetone phosphate + Hydrogen Ion => NAD + Glycerol 3-phosphate; catalysed by Glycerol-3-phosphate dehydrogenase [NAD(+)], cytoplasmic (GPD1)
2. Stearoyl-CoA + Glycerol 3-phosphate => Coenzyme A + LPA(18:0/0:0); catalysed by Dihydroxyacetone phosphate acyltransferase (GNPAT)
3. LPA(18:0/0:0) + Palmityl-CoA => Coenzyme A + PA(18:0/16:0); catalysed by 1-acyl-sn-glycerol-3-phosphate acyltransferase delta (AGPAT4)
4. Transport: PA(18:0/16:0) [Mitochondrial Outer Membrane] => PA(18:0/16:0) [Mitochondrial Inner Membrane]
5. Cytidine triphosphate + PA(18:0/16:0) => Pyrophosphate + CDP-DG(18:0/16:0); catalysed by Phosphatidate cytidylyltransferase 2 (CDS2); EC 2.7.7.41
6. CDP-DG(18:0/16:0) + Glycerol 3-phosphate => Cytidine monophosphate + PGP(18:0/16:0); catalysed by CDP-diacylglycerol--glycerol-3-phosphate 3-phosphatidyltransferase, mitochondrial (PGS1); EC 2.7.8.5
7. Water + PGP(18:0/16:0) => PG(18:0/16:0) + Phosphate; catalysed by Protein tyrosine phosphatase, mitochondrial 1 (PTPMT1)
8. CDP-DG(22:5(7Z,10Z,13Z,16Z,19Z)/22:5(7Z,10Z,13Z,16Z,19Z)) + PG(18:0/16:0) => Cytidine monophosphate + CL(18:0/16:0/22:5(7Z,10Z,13Z,16Z,19Z)/22:5(7Z,10Z,13Z,16Z,19Z)); catalysed by CRLS1 protein (CRLS1)

## Linked pathways
Glycolysis via Dihydroxyacetone phosphate

## Proteins
Glycerol-3-phosphate dehydrogenase [NAD(+)], cytoplasmic (GPD1, Q5EA88); Phosphatidate cytidylyltransferase 2 (CDS2, A0JNC1); Dihydroxyacetone phosphate acyltransferase (GNPAT, A4IF87); CDP-diacylglycerol--glycerol-3-phosphate 3-phosphatidyltransferase, mitochondrial (PGS1, Q2KJ28); CRLS1 protein (CRLS1, A5PJS7); Protein tyrosine phosphatase, mitochondrial 1 (PTPMT1, Q2NKZ7); 1-acyl-sn-glycerol-3-phosphate acyltransferase delta (AGPAT4, Q5E9R2)

## Metabolites
CDP-DG(18:0/16:0); CDP-DG(22:5(7Z,10Z,13Z,16Z,19Z)/22:5(7Z,10Z,13Z,16Z,19Z)); CL(18:0/16:0/22:5(7Z,10Z,13Z,16Z,19Z)/22:5(7Z,10Z,13Z,16Z,19Z)); Coenzyme A; Cytidine monophosphate; Cytidine triphosphate; Dihydroxyacetone phosphate; Glycerol 3-phosphate; Hydrogen Ion; LPA(18:0/0:0); NAD; NADH; PA(18:0/16:0); PG(18:0/16:0); PGP(18:0/16:0); Palmityl-CoA; Phosphate; Pyrophosphate; Stearoyl-CoA; Water